One subsystem of 1262695.0 (lanl/friendlyNets), a genome-scale metabolic model of Alistipes sp. CAG:435: 3 reactions and 4 genes.
The model file names no subsystems; reactions are grouped by the subsystem or pathway that their identifiers have in BiGG, VMH, KEGG or MetaCyc, so a group may be only a fragment of its pathway.

1. ATP:thiamine diphosphotransferase, EC 2.7.6.2
   Thiamin + ATP => TPP + AMP + H+  (cytosol)
   Genes: CDD18077.1

2. 1-Deoxy-D-xylulose-5-phosphate pyruvate-lyase (carboxylating), EC 2.2.1.7
   Pyruvate + H+ + Glyceraldehyde3-phosphate => CO2 + 1-deoxy-D-xylulose5-phosphate  (cytosol)
   Genes: CDD18178.1 or CDD19847.1

3. ATP:thiamin-phosphate phosphotransferase, EC 2.7.4.16
   Thiamine phosphate + ATP + H+ => ADP + TPP  (cytosol)
   Genes: CDD16927.1

Genes: CDD18077.1, CDD18178.1, CDD19847.1, CDD16927.1

Subsystem: Thiamine metabolism